panGardnerella_vaginalis (korem-lab/pymgpipe): Cholesterol metabolism
Organism: Gardnerella vaginalis
3 reactions.

- Dimethylallyl diphosphate + Isopentenyl diphosphate → Geranyl diphosphate + Diphosphate in the cytosol. Dimethylallyltranstransferase (EC 2.5.1.1), no gene assigned.
- Geranyl diphosphate + Isopentenyl diphosphate → Farnesyl diphosphate + Diphosphate in the cytosol. Geranyltranstransferase (EC 2.5.1.10), no gene assigned.
- Farnesyl diphosphate + Isopentenyl diphosphate → 2-trans,6-trans,10-trans-geranylgeranyl diphosphate(3-) + Diphosphate in the cytosol. Farnesyltranstransferase (EC 2.5.1.29), no gene assigned.